Organism: Bos taurus
Category: Metabolite Pathway / Metabolic
Propagated by homology from SMP0032473

Description:
A triglyceride (TG, triacylglycerol, TAG, or triacylglyceride) is an ester derived from glycerol and three fatty acids. Triglycerides are the main constituents of body fat in humans and other animals, as well as vegetable fat. They are also present in the blood to enable the bidirectional transference of adipose fat and blood glucose from the liver, and are a major component of human skin oils. (Wikipedia) De novo biosynthesis of triglycerides is also known as the phosphatidic acid pathway, and it is mainly associated with the liver and adipose tissue. All membrane-localized enzymes are coloured dark green in the image. First, dihydroxyacetone phosphate (or glycerone phosphate) from glycolysis is used by the cytosolic enzyme glycerol-3-phosphate dehydrogenase [NAD(+)] to synthesize sn-glycerol 3-phosphate. Second, the mitochondrial outer membrane enzyme glycerol-3-phosphate acyltransferase esterifies an acyl-group to the sn-1 position of sn-glycerol 3-phosphate to form 1-acyl-sn-glycerol 3-phosphate (lysophosphatidic acid or LPA). The next three steps are localized to the endoplasmic reticulum membrane. The enzyme 1-acyl-sn-glycerol-3-phosphate acyltransferase converts LPA into phosphatidic acid (1,2-diacyl-sn-glycerol 3-phosphate) by esterifying an acyl-group to the sn-2 position of the glycerol backbone. Next, magnesium-dependent phosphatidate phosphatase catalyzes the conversion of phosphatidic acid into diacylglycerol. Last, the enzyme diacylglycerol O-acyltransferase synthesizes triacylglycerol from diacylglycerol and a fatty acyl-CoA.

Reactions among these elements:
1. Dihydroxyacetone phosphate + NADH => Glycerol 3-phosphate + NAD; catalysed by Glycerol-3-phosphate dehydrogenase [NAD(+)], cytoplasmic (GPD1)
2. Tetradecanoyl-CoA  + Glycerol 3-phosphate => Coenzyme A + LysoPA(14:0/0:0); catalysed by Glycerol-3-phosphate acyltransferase (GNPAT), glycerol-3-phosphate acyltransferase
3. LysoPA(14:0/0:0) + Dihomo-γ-Linolenoyl-CoA => Coenzyme A + PA(14:0/20:3(8Z,11Z,14Z)); catalysed by 1-Acyl-sn-glycerol-3-phosphate acyltransferase (AGPAT1)
4. PA(14:0/20:3(8Z,11Z,14Z)) + Water => DG(14:0/20:3(8Z,11Z,14Z)/0:0) + Phosphate; catalysed by Phosphatidate phosphatase

Proteins:
Glycerol-3-phosphate dehydrogenase [NAD(+)], cytoplasmic (GPD1, Q5EA88)

Metabolites:
Coenzyme A; DG(14:0/20:3(8Z,11Z,14Z)/0:0); Dihomo-γ-Linolenoyl-CoA; Dihydroxyacetone phosphate; Glycerol 3-phosphate; Hydrogen Ion; LysoPA(14:0/0:0); NAD; NADH; PA(14:0/20:3(8Z,11Z,14Z)); Phosphate; Tetradecanoyl-CoA ; TG(14:0/20:3(8Z,11Z,14Z)/16:0); Water

References:
PMID 16305752, PMID 16276094, PMID 11860120, PMID 19393038, PMID 11827942, PMID 12077321

Pathway: De Novo Triacylglycerol Biosynthesis TG(14:0/20:3(8Z,11Z,14Z)/16:0) (SMP0159107, PW160776)